# Metabolic pathways - Salvia miltiorrhiza (redroot sage) (part 8 of 10)
KEGG pathway smil01100
Organism: Salvia miltiorrhiza (redroot sage) (Eukaryotes > Plants > Eudicots > Mint family)
Derived from the reference map by orthology, which does not show that the pathway is active here.
Only part of this genome's gene assignments is listed here.

Further reactions
  alpha-D-Ribose 1-phosphate <=> D-Ribose 5-phosphate (R01057, EC 5.4.2.2). Catalysed by phosphoglucomutase: 130993542, 130995931.
  UMP <=> UTP. UTP + H2O <=> UMP + Diphosphate (R00662, EC 3.6.1.9). Catalysed by ectonucleotide pyrophosphatase/phosphodiesterase family member 1/3: 130986415, 131004899.
  UMP <=> Uridine. UMP + H2O <=> Uridine + Orthophosphate (R00963, EC 3.1.3.5). Catalysed by 5'/3'-nucleotidase: 130991338, 130991480, 130993027, 131001064.
  UMP <=> Uracil. UMP + Diphosphate <=> Uracil + 5-Phospho-alpha-D-ribose 1-diphosphate (R00966, EC 2.4.2.9). Catalysed by uracil phosphoribosyltransferase: 131022499.
  UMP <=> Uridine. UTP + Uridine <=> UDP + UMP (R00967). Catalysed by uridine kinase: 130986136, 130987530, 130990367, 131003001, 131004597, 131016091.
  UMP <=> Uridine. GTP + Uridine <=> GDP + UMP (R00968, EC 2.7.1.48). Catalysed by uridine kinase: 130986136, 130987530, 130990367, 131003001, 131004597, 131016091.
  UMP <=> Uridine. ITP + Uridine <=> IDP + UMP (R00970). Catalysed by uridine kinase: 130986136, 130987530, 130990367, 131003001, 131004597, 131016091.
  UMP <=> Uridine. dGTP + Uridine <=> dGDP + UMP (R01880). Catalysed by uridine kinase: 130986136, 130987530, 130990367, 131003001, 131004597, 131016091.
  UMP <=> Uridine. dTTP + Uridine <=> dTDP + UMP (R02097). Catalysed by uridine kinase: 130986136, 130987530, 130990367, 131003001, 131004597, 131016091.
  UMP <=> Uridine. dCTP + Uridine <=> dCDP + UMP (R02327). Catalysed by uridine kinase: 130986136, 130987530, 130990367, 131003001, 131004597, 131016091.
  UMP <=> Uridine. dUTP + Uridine <=> dUDP + UMP (R02332). Catalysed by uridine kinase: 130986136, 130987530, 130990367, 131003001, 131004597, 131016091.
  Riboflavin <=> FMN. FMN + H2O <=> Riboflavin + Orthophosphate (R00548, EC 3.1.3.102, 3.1.3.2). Catalysed by tartrate-resistant acid phosphatase type 5: 130987922, 131010587, 131010589, 131020137, 131020141, 131020142, 131020233, 131020234, 131023560; FMN hydrolase / 5-amino-6-(5-phospho-D-ribitylamino)uracil phosphatase: 130997290, 131016945; riboflavin kinase / FMN hydrolase: 130985596, 130985659, 131009164, 131017799.
  FAD <=> FMN. FAD + H2O <=> AMP + FMN (R00160, EC 3.6.1.18, 3.6.1.9). Catalysed by ectonucleotide pyrophosphatase/phosphodiesterase family member 1/3: 130986415, 131004899; ADP-ribose/FAD diphosphatase: 130988800.
  Thiamin diphosphate <=> Thiamin monophosphate. Thiamin diphosphate + H2O <=> Thiamin monophosphate + Orthophosphate (R00615, EC 3.6.1.15, 3.6.1.-). Catalysed by nucleoside-triphosphatase: 131023791; ribosome biogenesis GTPase / thiamine phosphate phosphatase: 130987474.
  Thiamin diphosphate <=> Thiamin triphosphate. Thiamin diphosphate + ADP <=> Thiamin triphosphate + AMP (R11319, EC 2.7.4.3). Catalysed by adenylate kinase: 130987431, 130987546, 130987811, 131003517, 131010186, 131014936, 131016704.
  1-Phosphatidyl-D-myo-inositol <=> Inositol 1-phosphate. 1-Phosphatidyl-D-myo-inositol + H2O <=> Inositol 1-phosphate + 1,2-Diacyl-sn-glycerol (R03332, EC 3.1.4.11, 3.1.4.3). Catalysed by phospholipase C: 130987802, 130992025, 131005334, 131020173, 131024474; phosphatidylinositol phospholipase C, delta: 130992031, 131005705, 131005706, 131005807, 131005808, 131005809, 131016540.
  Inositol 1-phosphate <=> myo-Inositol. Inositol 1-phosphate + H2O <=> myo-Inositol + Orthophosphate (R01185, EC 3.1.3.25). Catalysed by myo-inositol-1(or 4)-monophosphatase: 131026299; inositol-phosphate phosphatase / L-galactose 1-phosphate phosphatase: 130985890; inositol-phosphate phosphatase / L-galactose 1-phosphate phosphatase / histidinol-phosphatase: 131005402.
  myo-Inositol + CDP-diacylglycerol <=> 1-Phosphatidyl-D-myo-inositol. CDP-diacylglycerol + myo-Inositol <=> CMP + 1-Phosphatidyl-D-myo-inositol (R01802, EC 2.7.8.11). Catalysed by CDP-diacylglycerol--inositol 3-phosphatidyltransferase: 131001676, 131022078.
  1-Phosphatidyl-D-myo-inositol <=> 1-Phosphatidyl-1D-myo-inositol 3-phosphate. ATP + 1-Phosphatidyl-D-myo-inositol <=> ADP + 1-Phosphatidyl-1D-myo-inositol 3-phosphate (R03362, EC 2.7.1.137). Catalysed by phosphatidylinositol 3-kinase: 130985568.
  1-Phosphatidyl-D-myo-inositol <=> 1-Phosphatidyl-1D-myo-inositol 3-phosphate. 1-Phosphatidyl-1D-myo-inositol 3-phosphate + H2O <=> 1-Phosphatidyl-D-myo-inositol + Orthophosphate (R03363, EC 3.1.3.67). Catalysed by phosphatidylinositol-3,4,5-trisphosphate 3-phosphatase and dual-specificity protein phosphatase PTEN: 130989638.
  1-Phosphatidyl-D-myo-inositol <=> 1-Phosphatidyl-1D-myo-inositol 4-phosphate. 1-Phosphatidyl-1D-myo-inositol 4-phosphate + H2O <=> 1-Phosphatidyl-D-myo-inositol + Orthophosphate (R11680, EC 3.1.3.-). Catalysed by phosphatidylinositol 4-phosphatase: 131001557.
  (GlcN)1 (Ino(acyl)-P)1 (Man)4 (EtN)1 (P)1 <=> (GlcN)1 (Ino(acyl)-P)1 (Man)4 (EtN)2 (P)2. Phosphatidylethanolamine + G00140 <=> 1,2-Diacyl-sn-glycerol + G00141 (R05923, EC 2.7.-.-). Catalysed by GPI ethanolamine phosphate transferase 2/3 subunit F: 131024853.
  (GlcN)1 (Ino(acyl)-P)1 (Man)4 (EtN)2 (P)2 <=> (GlcN)1 (Ino(acyl)-P)1 (Man)4 (EtN)3 (P)3. Phosphatidylethanolamine + G00141 <=> 1,2-Diacyl-sn-glycerol + G00151 (R05924, EC 2.7.-.-). Catalysed by GPI ethanolamine phosphate transferase 2/3 subunit F: 131024853; ethanolamine phosphate transferase 2 subunit G: 131021852.
  2-Polyprenyl-6-methoxyphenol <=> 2-Polyprenyl-6-methoxy-1,4-benzoquinone. 2-Polyprenyl-6-methoxyphenol + Oxygen <=> 2-Polyprenyl-6-methoxy-1,4-benzoquinone + H2O (R08773, EC 1.14.13.-). Catalysed by 4-hydroxy-3-polyprenylbenzoate 5-hydroxylase / 2-methoxy-6-polyprenylphenol 4-hydroxylase: 130991831.
  2-Polyprenyl-6-methoxy-1,4-benzoquinone <=> 2-Polyprenyl-3-methyl-6-methoxy-1,4-benzoquinone. 2-Polyprenyl-6-methoxy-1,4-benzoquinone + S-Adenosyl-L-methionine <=> 2-Polyprenyl-3-methyl-6-methoxy-1,4-benzoquinone + S-Adenosyl-L-homocysteine (R08774). Catalysed by 2-methoxy-6-polyprenyl-1,4-benzoquinol methylase: 131014380.
  L-Homocysteine <=> L-Methionine. S-Methyl-L-methionine + L-Homocysteine <=> 2 L-Methionine (R11063, EC 2.1.1.10). Catalysed by homocysteine S-methyltransferase: 130986351, 130991433, 131016325.
  UDP-N-acetylmuramoyl-L-alanyl-D-glutamyl-6-carboxy-L-lysyl-D-alanyl-D-alanine <=> Undecaprenyl-diphospho-N-acetylmuramoyl-L-alanyl-D-glutamyl-meso-2,6-diaminopimeloyl-D-alanyl-D-alanine. UDP-N-acetylmuramoyl-L-alanyl-D-glutamyl-6-carboxy-L-lysyl-D-alanyl-D-alanine + di-trans,poly-cis-Undecaprenyl phosphate <=> UMP + Undecaprenyl-diphospho-N-acetylmuramoyl-L-alanyl-D-glutamyl-meso-2,6-diaminopimeloyl-D-alanyl-D-alanine (R05630, EC 2.7.8.13). Catalysed by phospho-N-acetylmuramoyl-pentapeptide-transferase: 130985252.
  Undecaprenyl-diphospho-N-acetylmuramoyl-L-alanyl-D-glutamyl-meso-2,6-diaminopimeloyl-D-alanyl-D-alanine <=> Undecaprenyl-diphospho-N-acetylmuramoyl-(N-acetylglucosamine)-L-alanyl-D-glutamyl-meso-2,6-diaminopimeloyl-D-alanyl-D-alanine. Undecaprenyl-diphospho-N-acetylmuramoyl-L-alanyl-D-glutamyl-meso-2,6-diaminopimeloyl-D-alanyl-D-alanine + UDP-N-acetyl-alpha-D-glucosamine <=> Undecaprenyl-diphospho-N-acetylmuramoyl-(N-acetylglucosamine)-L-alanyl-D-glutamyl-meso-2,6-diaminopimeloyl-D-alanyl-D-alanine + UDP (R05032, EC 2.4.1.227). Catalysed by UDP-N-acetylglucosamine--N-acetylmuramyl-(pentapeptide) pyrophosphoryl-undecaprenol N-acetylglucosamine transferase: 131020249.
  UDP-glucose <=> D-Glucose 1-phosphate. UDP-glucose + H2O <=> UMP + D-Glucose 1-phosphate (R00287, EC 3.6.1.9). Catalysed by ectonucleotide pyrophosphatase/phosphodiesterase family member 1/3: 130986415, 131004899.
  Sucrose <=> D-Glucose + D-Fructose. Sucrose + H2O <=> D-Fructose + D-Glucose (R00801, EC 3.2.1.20, 3.2.1.26). Catalysed by alpha-glucosidase: 131026341, 131026345; beta-fructofuranosidase: 130993574, 131014411.
  alpha,alpha-Trehalose <=> D-Glucose. alpha,alpha-Trehalose + H2O <=> 2 D-Glucose (R00010, EC 3.2.1.28). Catalysed by alpha,alpha-trehalase: 131015208.
  UDP-glucose <=> Sucrose. UDP-glucose + D-Fructose <=> UDP + Sucrose (R00806, EC 2.4.1.13). Catalysed by sucrose synthase: 131007293.
  UDP-glucose <=> alpha,alpha'-Trehalose 6-phosphate. UDP-glucose + alpha-D-Glucose 6-phosphate <=> UDP + alpha,alpha'-Trehalose 6-phosphate (R02737, EC 2.4.1.15). Catalysed by trehalose 6-phosphate synthase/phosphatase: 130985233, 130987631, 130996259.
  alpha,alpha'-Trehalose 6-phosphate <=> alpha,alpha-Trehalose. alpha,alpha'-Trehalose 6-phosphate + H2O <=> alpha,alpha-Trehalose + Orthophosphate (R02778, EC 3.1.3.12). Catalysed by trehalose 6-phosphate phosphatase: 131001408, 131025376; trehalose 6-phosphate synthase/phosphatase: 130985233, 130987631, 130996259.
  Cellobiose <=> D-Glucose. Cellobiose + H2O <=> 2 D-Glucose (R00306, EC 3.2.1.21). Catalysed by beta-glucosidase: 130986997, 131015985, 131022085; beta-glucosidase: 130997553, 131006746, 131020433, 131022759, 131023090, 131026613; beta-glucosidase: 130990302.
  Cellulose <=> Cellodextrin. Cellulose + H2O <=> Cellulose + Cellodextrin (R11307, EC 3.2.1.4). Catalysed by endoglucanase: 130999334, 131001569, 131003784, 131004326, 131004333, 131005496, 131013308, 131017914, 131020005.
  Cellodextrin <=> Cellobiose. Cellodextrin + (n-2) H2O <=> (n-2) D-Glucose + Cellobiose (R02887, EC 3.2.1.21). Catalysed by beta-glucosidase: 130986997, 131015985, 131022085; beta-glucosidase: 130997553, 131006746, 131020433, 131022759, 131023090, 131026613; beta-glucosidase: 130990302.
  Cellodextrin <=> Cellobiose (R11308, EC 3.2.1.4). Catalysed by endoglucanase: 130999334, 131001569, 131003784, 131004326, 131004333, 131005496, 131013308, 131017914, 131020005.
  1,3-beta-D-Glucan <=> D-Glucose. 1,3-beta-D-Glucan + H2O <=> D-Glucose + 1,3-beta-D-Glucan (R00308, EC 3.2.1.39). Catalysed by glucan endo-1,3-beta-glucosidase 1/2/3: 130996046, 131021882; glucan endo-1,3-beta-glucosidase 4: 131022222; glucan endo-1,3-beta-glucosidase 5/6: 131014986, 131021781.
  beta-D-Glucoside <=> D-Glucose. beta-D-Glucoside + H2O <=> D-Glucose + ROH (R03527, EC 3.2.1.21). Catalysed by beta-glucosidase: 130986997, 131015985, 131022085; beta-glucosidase: 130997553, 131006746, 131020433, 131022759, 131023090, 131026613; beta-glucosidase: 130990302.
  D-Glucuronolactone <=> D-Glucarate. D-Glucuronolactone + NAD+ + 2 H2O <=> D-Glucarate + NADH + H+ (R02957, EC 1.2.1.3). Catalysed by aldehyde dehydrogenase (NAD+): 130986696, 130986702, 130992606, 130993649, 131011863, 131014047, 131014069, 131021187; aldehyde dehydrogenase family 7 member A1: 131004093.
  O-Succinyl-L-homoserine <=> 2-Oxobutanoate. O-Succinyl-L-homoserine + H2O <=> 2-Oxobutanoate + Succinate + Ammonia (R00999, EC 2.5.1.48). Catalysed by cystathionine gamma-synthase: 130989577.
  O-Succinyl-L-homoserine <=> L-Homocysteine. O-Succinyl-L-homoserine + Hydrogen sulfide <=> L-Homocysteine + Succinate (R01288, EC 2.5.1.48). Catalysed by cystathionine gamma-synthase: 130989577.
  (GlcNAc)3 (LFuc)1 (Man)3 (Asn)1 <=> (GlcNAc)3 (LFuc)2 (Man)3. GDP-L-fucose + G10770 <=> GDP + G05477 (R11318, EC 2.4.1.214). Catalysed by glycoprotein 3-alpha-L-fucosyltransferase: 131004756.
  (GlcNAc)4 (Man)3 (Asn)1 <=> (GlcNAc)4 (Man)3 (Xyl)1 (Asn)1. UDP-D-xylose + G00015 <=> UDP + G00179 (R06016, EC 2.4.2.38). Catalysed by glycoprotein 2-beta-D-xylosyltransferase: 131011509.
  (GlcNAc)4 (Man)3 (Xyl)1 (Asn)1 <=> (GlcNAc)4 (LFuc)1 (Man)3 (Xyl)1 (Asn)1. GDP-L-fucose + G00179 <=> GDP + G13056 (R09318, EC 2.4.1.214). Catalysed by glycoprotein 3-alpha-L-fucosyltransferase: 131004756.
  Indole-3-acetaldehyde <=> Indole-3-acetate. Indole-3-acetaldehyde + NAD+ + H2O <=> Indole-3-acetate + NADH + H+ (R02678, EC 1.2.1.3). Catalysed by aldehyde dehydrogenase (NAD+): 130986696, 130986702, 130992606, 130993649, 131011863, 131014047, 131014069, 131021187; aldehyde dehydrogenase family 7 member A1: 131004093.
  (Indol-3-yl)acetamide <=> Indole-3-acetate. (Indol-3-yl)acetamide + H2O <=> Indole-3-acetate + Ammonia (R03096, EC 3.5.1.4). Catalysed by amidase: 131005758.
  Indolylmethylthiohydroximate <=> Indolylmethyl-desulfoglucosinolate. Indolylmethylthiohydroximate + UDP-glucose <=> Indolylmethyl-desulfoglucosinolate + UDP (R08164, EC 2.4.1.195). Catalysed by N-hydroxythioamide S-beta-glucosyltransferase: 130993683.
  L-Tryptophan <=> Indolepyruvate. L-Tryptophan + Pyruvate <=> Indolepyruvate + L-Alanine (R10180, EC 2.6.1.99). Catalysed by L-tryptophan---pyruvate aminotransferase: 131025318.
  3,4-Dihydroxy-L-phenylalanine <=> L-Tyrosine. Oxygen + 2 L-Tyrosine <=> 2 3,4-Dihydroxy-L-phenylalanine (R00031, EC 1.10.3.1). Catalysed by polyphenol oxidase: 130991904, 131012178, 131026436, 131026438, 131026441, 131026557, 131026569.
  3,4-Dihydroxy-L-phenylalanine <=> Dopaquinone. Oxygen + 2 3,4-Dihydroxy-L-phenylalanine <=> 2 Dopaquinone + 2 H2O (R00045, EC 1.10.3.1). Catalysed by polyphenol oxidase: 130991904, 131012178, 131026436, 131026438, 131026441, 131026557, 131026569.
  3-Hydroxyanthranilate <=> Cinnavalininate. 2 3-Hydroxyanthranilate + 4 Oxygen <=> Cinnavalininate + 2 Superoxide + 2 Hydrogen peroxide + 2 H+ (R02670, EC 1.11.1.6). Catalysed by catalase: 130995012, 131010978.
  Nicotinate D-ribonucleotide <=> Deamino-NAD+. Deamino-NAD+ + H2O <=> AMP + Nicotinate D-ribonucleotide (R03004, EC 3.6.1.22, 3.6.1.9). Catalysed by ectonucleotide pyrophosphatase/phosphodiesterase family member 1/3: 130986415, 131004899; NAD+ diphosphatase: 131000811.
  Nicotinate D-ribonucleotide <=> Nicotinate D-ribonucleoside. Nicotinate D-ribonucleotide + H2O <=> Nicotinate D-ribonucleoside + Orthophosphate (R03346, EC 3.1.3.5, 3.1.3.-). Catalysed by 5'/3'-nucleotidase: 130991338, 130991480, 130993027, 131001064; pyrimidine and pyridine-specific 5'-nucleotidase: 130986468.
  Nicotinate D-ribonucleoside <=> Nicotinate. Nicotinate D-ribonucleoside + H2O <=> Nicotinate + D-Ribose (R10046, EC 3.2.2.3). Catalysed by uridine nucleosidase: 130996582, 130996629.
  NAD+ <=> Nicotinamide. NAD+ + Histone N6-acetyl-L-lysine + H2O <=> Nicotinamide + Histone-L-lysine + O-Acetyl-ADP-ribose + H+ (R10633, EC 2.3.1.286). Catalysed by NAD-dependent protein deacetylase/lipoamidase sirtuin 4: 130990017; NAD-dependent protein deacetylase sirtuin 6: 130986168.
  NAD+ <=> Nicotinamide. NAD+ + Protein N6-acetyl-L-lysine + H2O <=> Nicotinamide + Protein lysine + O-Acetyl-ADP-ribose + H+ (R10634, EC 2.3.1.286). Catalysed by NAD-dependent protein deacetylase/lipoamidase sirtuin 4: 130990017; NAD-dependent protein deacetylase sirtuin 6: 130986168.
  dGDP <=> dGTP. dGTP + Pyruvate <=> dGDP + Phosphoenolpyruvate (R01858, EC 2.7.1.40). Catalysed by pyruvate kinase: 130991310, 130992772, 130993229, 130993411, 130997909, 130999597, 131003251, 131005240, 131014594, 131014624, 131014762.
  dGDP <=> dGMP. ATP + dGMP <=> ADP + dGDP (R02090, EC 2.7.4.8). Catalysed by guanylate kinase: 130990136, 130991573.
  dCDP <=> dCMP. ATP + dCMP <=> ADP + dCDP (R01665, EC 2.7.4.14). Catalysed by UMP-CMP kinase: 131014417, 131015842, 131022143.
  dCDP <=> dCMP. dCDP + H2O <=> dCMP + Orthophosphate (R01667, EC 3.6.1.12). Catalysed by dCTP diphosphatase: 131022782, 131023065.
  Links Enzyme N6-(lipoyl)lysine + 4-Methyl-2-oxopentanoate and [Dihydrolipoyllysine-residue (2-methylpropanoyl)transferase] S-(3-methylbutanoyl)dihydrolipoyllysine. 4-Methyl-2-oxopentanoate + Enzyme N6-(lipoyl)lysine <=> [Dihydrolipoyllysine-residue (2-methylpropanoyl)transferase] S-(3-methylbutanoyl)dihydrolipoyllysine + CO2 (R01702, EC 1.2.4.4). Catalysed by 2-oxoisovalerate dehydrogenase E1 component subunit beta: 130992633.
  (22S)-22-Hydroxycampest-4-en-3-one <=> Campest-4-en-3-one. Campest-4-en-3-one + Oxygen + [Reduced NADPH---hemoprotein reductase] <=> (22S)-22-Hydroxycampest-4-en-3-one + [Oxidized NADPH---hemoprotein reductase] + H2O (R07452, EC 1.14.14.178). Catalysed by steroid 22S-hydroxylase: 130989157.
  22alpha-Hydroxy-5alpha-campestan-3-one <=> 5alpha-Campestan-3-one. 5alpha-Campestan-3-one + Oxygen + [Reduced NADPH---hemoprotein reductase] <=> 22alpha-Hydroxy-5alpha-campestan-3-one + [Oxidized NADPH---hemoprotein reductase] + H2O (R07453, EC 1.14.14.178). Catalysed by steroid 22S-hydroxylase: 130989157.
  6-Deoxoteasterone <=> 6-Deoxocathasterone. 6-Deoxocathasterone + Oxygen <=> 6-Deoxoteasterone + H2O (R07448, EC 1.14.-.-). Catalysed by 3-epi-6-deoxocathasterone 23-monooxygenase: 130986714; 3-epi-6-deoxocathasterone 23-monooxygenase: 130991571.
  3-Dehydro-6-deoxoteasterone <=> 6-Deoxoteasterone. 6-Deoxoteasterone + [Reduced NADPH---hemoprotein reductase] + Oxygen <=> 3-Dehydro-6-deoxoteasterone + [Oxidized NADPH---hemoprotein reductase] + 2 H2O (R12965, EC 1.14.19.79). Catalysed by 3beta,22alpha-dihydroxysteroid 3-dehydrogenase: 131005712.
  1,4-beta-D-Mannan <=> D-Mannose. 1,4-beta-D-Mannan + (n-1) H2O <=> n D-Mannose (R01332, EC 3.2.1.78). Catalysed by mannan endo-1,4-beta-mannosidase: 131016412.
  GDP-mannose <=> GDP-L-gulose (R07672, EC 5.1.3.18). Catalysed by GDP-D-mannose 3', 5'-epimerase: 130991312.
  GDP-L-gulose <=> GDP-L-galactose (R07673, EC 5.1.3.-). Catalysed by GDP-D-mannose 3', 5'-epimerase: 130991312.
  Ascorbate <=> Dehydroascorbate. Oxygen + 2 Ascorbate <=> 2 Dehydroascorbate + 2 H2O (R00068, EC 1.10.3.3). Catalysed by L-ascorbate oxidase: 130999596, 130999611, 131016986.
  Ascorbate <=> Dehydroascorbate. Ascorbate + Hydrogen peroxide <=> Dehydroascorbate + 2 H2O (R00644, EC 1.11.1.11). Catalysed by L-ascorbate peroxidase: 131011869, 131015543, 131023823.
  Ascorbate <=> Dehydroascorbate. Dehydroascorbate + 2 Glutathione <=> Glutathione disulfide + Ascorbate (R01108, EC 1.8.5.1). Catalysed by glutathione dehydrogenase/transferase: 131005988, 131009525, 131021890.
  Ascorbate <=> Monodehydroascorbate. 2 Ascorbate + Hydrogen peroxide <=> 2 Monodehydroascorbate + 2 H2O (R09540, EC 1.11.1.11). Catalysed by L-ascorbate peroxidase: 131011869, 131015543, 131023823.
  Formate <=> CO2. Formate + NAD+ <=> H+ + CO2 + NADH (R00519, EC 1.17.1.9). Catalysed by formate dehydrogenase: 130989411.
  4-Guanidinobutanamide <=> 4-Guanidinobutanoate. 4-Guanidinobutanamide + H2O <=> 4-Guanidinobutanoate + Ammonia (R03180, EC 3.5.1.4). Catalysed by amidase: 131005758.
  Indole <=> L-Tryptophan. L-Serine + Indole <=> L-Tryptophan + H2O (R00674, EC 4.2.1.20). Catalysed by tryptophan synthase alpha chain: 131016361; tryptophan synthase beta chain: 130989805.
  Pyridoxal phosphate <=> Pyridoxamine phosphate. Pyridoxamine phosphate + H2O + Oxygen <=> Pyridoxal phosphate + Ammonia + Hydrogen peroxide (R00277, EC 1.4.3.5). Catalysed by pyridoxamine 5'-phosphate oxidase: 131020823.
  Pyridoxamine phosphate <=> Pyridoxamine. Pyridoxamine + Orthophosphate <=> Pyridoxamine phosphate + H2O (R02494, EC 3.1.3.74). Catalysed by pyridoxal phosphate phosphatase PHOSPHO2: 130986257, 131004883.
  D-Gluconic acid <=> 6-Phospho-D-gluconate. ATP + D-Gluconic acid <=> ADP + 6-Phospho-D-gluconate (R01737, EC 2.7.1.12). Catalysed by gluconokinase: 130995436, 130998553.
  O-Phospho-L-serine <=> L-Cysteine. O-Phospho-L-serine + Hydrogen sulfide <=> L-Cysteine + Orthophosphate (R07274, EC 2.5.1.47). Catalysed by cysteine synthase: 130986179, 130991471, 130996255, 130999745, 131005737.
  N-Formyl-4-amino-5-aminomethyl-2-methylpyrimidine <=> 4-Amino-5-aminomethyl-2-methylpyrimidine. N-Formyl-4-amino-5-aminomethyl-2-methylpyrimidine + H2O <=> 4-Amino-5-aminomethyl-2-methylpyrimidine + Formate (R11313, EC 3.5.1.-). Catalysed by formylaminopyrimidine deformylase / aminopyrimidine aminohydrolase: 131021025.
  4-Amino-5-aminomethyl-2-methylpyrimidine <=> 4-Amino-5-hydroxymethyl-2-methylpyrimidine. 4-Amino-5-aminomethyl-2-methylpyrimidine + H2O <=> 4-Amino-5-hydroxymethyl-2-methylpyrimidine + Ammonia (R09993, EC 3.5.99.-). Catalysed by formylaminopyrimidine deformylase / aminopyrimidine aminohydrolase: 131021025; thiamine phosphate phosphatase / amino-HMP aminohydrolase: 131000031, 131002978, 131017217.
  Androstenedione <=> 5alpha-Androstane-3,17-dione. 5alpha-Androstane-3,17-dione + NADP+ <=> Androstenedione + NADPH + H+ (R10242, EC 1.3.1.22). Catalysed by 3-oxo-5-alpha-steroid 4-dehydrogenase 3 / polyprenol reductase: 131001621.
  Estrone <=> Estradiol-17beta. Estradiol-17beta + NAD+ <=> Estrone + NADH + H+ (R02352, EC 1.1.1.62). Catalysed by 17beta-estradiol 17-dehydrogenase / very-long-chain 3-oxoacyl-CoA reductase: 130995542.
  Estriol <=> 16alpha-Hydroxyestrone. Estriol + NAD+ <=> 16alpha-Hydroxyestrone + NADH + H+ (R04681, EC 1.1.1.62). Catalysed by 17beta-estradiol 17-dehydrogenase / very-long-chain 3-oxoacyl-CoA reductase: 130995542.
  Estriol <=> 16alpha-Hydroxyestrone. Estriol + NADP+ <=> 16alpha-Hydroxyestrone + NADPH + H+ (R04682, EC 1.1.1.62). Catalysed by 17beta-estradiol 17-dehydrogenase / very-long-chain 3-oxoacyl-CoA reductase: 130995542.
  Estrone <=> Estradiol-17beta. Estradiol-17beta + NADP+ <=> Estrone + NADPH + H+ (R02353, EC 1.1.1.62). Catalysed by 17beta-estradiol 17-dehydrogenase / very-long-chain 3-oxoacyl-CoA reductase: 130995542.
  Thymidine <=> dTMP. ATP + Thymidine <=> ADP + dTMP (R01567, EC 2.7.1.21). Catalysed by thymidine kinase: 130985898, 131009560.
  dTMP <=> dTDP. dTDP + H2O <=> dTMP + Orthophosphate (R02092, EC 3.6.1.5). Catalysed by apyrase: 130995795; apyrase: 130992591, 131026219, 131026221.
  dTDP <=> dTTP. dTTP + H2O <=> dTDP + Orthophosphate (R02095, EC 3.6.1.5). Catalysed by apyrase: 130995795; apyrase: 130992591, 131026219, 131026221.
  dTTP <=> dTMP. dTTP + H2O <=> dTMP + Diphosphate (R11323, EC 3.6.1.9). Catalysed by ectonucleotide pyrophosphatase/phosphodiesterase family member 1/3: 130986415, 131004899.
  Thymidine <=> dTMP. dTMP + H2O <=> Thymidine + Orthophosphate (R01569, EC 3.1.3.5, 3.1.3.89). Catalysed by 5'/3'-nucleotidase: 130991338, 130991480, 130993027, 131001064; 5'-deoxynucleotidase: 131005025, 131024432, 131024442.
  8-Amino-7-oxononanoate <=> 7,8-Diaminononanoate. Spermidine + 8-Amino-7-oxononanoate <=> N-(3-Aminopropyl)-4-aminobutanal + 7,8-Diaminononanoate (R13517, EC 2.6.1.127). Catalysed by bifunctional dethiobiotin synthetase / spermidine---8-amino-7-oxononanoate transaminase: 131004901.
  7,8-Diaminononanoate <=> 8-Amino-7-(carboxyamino)nonanoate. 7,8-Diaminononanoate + CO2 <=> 8-Amino-7-(carboxyamino)nonanoate (R12933, EC 6.3.3.3). Catalysed by bifunctional dethiobiotin synthetase / spermidine---8-amino-7-oxononanoate transaminase: 131004901.
  Biotin <=> Biotinyl-5'-AMP. ATP + Biotin <=> Diphosphate + Biotinyl-5'-AMP (R01074, EC 6.3.4.10, 6.3.4.11, 6.3.4.15, 6.3.4.9). Catalysed by biotin---protein ligase: 131011958.
  Biotinyl-5'-AMP <=> Holo-[carboxylase]. Biotinyl-5'-AMP + Apo-[carboxylase] <=> AMP + Holo-[carboxylase] (R05145, EC 6.3.4.10, 6.3.4.11, 6.3.4.15, 6.3.4.9). Catalysed by biotin---protein ligase: 131011958.
  Allantoate <=> (S)-Ureidoglycine. Allantoate + H2O <=> (S)-Ureidoglycine + Ammonia + CO2 (R02423, EC 3.5.3.9). Catalysed by allantoate deiminase: 131026249.
  (S)-Ureidoglycine <=> (S)-Ureidoglycolate. (S)-Ureidoglycine + H2O <=> (S)-Ureidoglycolate + Ammonia (R05554, EC 3.5.3.26). Catalysed by (S)-ureidoglycine aminohydrolase: 131009545.
  (S)-Ureidoglycolate <=> Ammonia + Glyoxylate. (S)-Ureidoglycolate + H2O <=> Glyoxylate + 2 Ammonia + CO2 (R00469, EC 3.5.1.116). Catalysed by ureidoglycolate amidohydrolase: 131001092.
  Urea <=> HCO3-. Urea + 2 H2O <=> HCO3- + 2 Ammonia (R13420, EC 3.5.1.5). Catalysed by urease: 130995592.
  HCO3- <=> CO2. HCO3- + H+ <=> CO2 + H2O (R10092, EC 4.2.1.1). Catalysed by carbonic anhydrase: 131008719; carbonic anhydrase: 130990173, 131000600, 131000601, 131003222.
  ADP-glucose <=> D-Glucose 1-phosphate. ADP-glucose + H2O <=> AMP + D-Glucose 1-phosphate (R00951, EC 3.6.1.21). Catalysed by ADP-sugar diphosphatase: 131026367.
  Starch <=> Dextrin. Starch <=> Dextrin + Maltose (R02112, EC 3.2.1.1). Catalysed by alpha-amylase: 130986222, 131013001.
  Maltodextrin <=> Maltose. Maltodextrin + H2O <=> Maltose (R11262, EC 3.2.1.1). Catalysed by alpha-amylase: 130986222, 131013001.
  Maltose <=> D-Glucose. Maltose + H2O <=> 2 D-Glucose (R00028, EC 3.2.1.20). Catalysed by alpha-glucosidase: 131026341, 131026345.
  Maltose <=> D-Glucose. Amylose + n D-Glucose <=> n Maltose (R05196, EC 2.4.1.25). Catalysed by 4-alpha-glucanotransferase: 131021716, 131021760.
  6-Pyruvoyltetrahydropterin <=> 6-Lactoyl-5,6,7,8-tetrahydropterin. 6-Lactoyl-5,6,7,8-tetrahydropterin + NADP+ <=> 6-Pyruvoyltetrahydropterin + NADPH + H+ (R04285, EC 1.1.1.184). Catalysed by carbonyl reductase 1: 130987997, 130999746, 131008546.
  7,8-Dihydrobiopterin <=> Sepiapterin. 7,8-Dihydrobiopterin + NADP+ <=> Sepiapterin + NADPH + H+ (R02975, EC 1.1.1.184). Catalysed by carbonyl reductase 1: 130987997, 130999746, 131008546.
  4a-Hydroxytetrahydrobiopterin <=> Dihydrobiopterin. 4a-Hydroxytetrahydrobiopterin <=> Dihydrobiopterin + H2O (R04734, EC 4.2.1.96). Catalysed by 4a-hydroxytetrahydrobiopterin dehydratase: 130997251, 131013576.
  Naringenin <=> Naringenin 7-O-beta-D-glucoside. Naringenin 7-O-beta-D-glucoside + H2O <=> Naringenin + beta-D-Glucose (R13081, EC 3.2.1.21). Catalysed by beta-glucosidase: 130997553, 131006746, 131020433, 131022759, 131023090, 131026613; beta-glucosidase: 130990302.
  Apigenin <=> Naringenin. Naringenin + [Reduced NADPH---hemoprotein reductase] + Oxygen <=> Apigenin + [Oxidized NADPH---hemoprotein reductase] + 2 H2O (R12278, EC 1.14.19.76). Catalysed by flavone synthase II: 131000745.
  Tyramine <=> 4-Hydroxyphenylacetaldehyde. Tyramine + H2O + Oxygen <=> 4-Hydroxyphenylacetaldehyde + Ammonia + Hydrogen peroxide (R02382, EC 1.4.3.21). Catalysed by primary-amine oxidase: 130991498, 131025699.
  Very-long-chain acyl-CoA <=> Very-long-chain trans-2,3-dehydroacyl-CoA. Very-long-chain acyl-CoA + NADP+ <=> Very-long-chain trans-2,3-dehydroacyl-CoA + NADPH + H+ (R10828, EC 1.3.1.93). Catalysed by very-long-chain enoyl-CoA reductase: 131005962.
  1,3-Diaminopropane <=> 3-Aminopropanal. 1,3-Diaminopropane + Oxygen + H2O <=> 3-Aminopropanal + Ammonia + Hydrogen peroxide (R03139, EC 1.4.3.21). Catalysed by primary-amine oxidase: 130991498, 131025699.
  (S)-4-Hydroxymandelonitrile <=> Dhurrin. Dhurrin + H2O <=> (S)-4-Hydroxymandelonitrile + beta-D-Glucose (R10035, EC 3.2.1.21). Catalysed by beta-glucosidase: 130986997, 131015985, 131022085; beta-glucosidase: 130997553, 131006746, 131020433, 131022759, 131023090, 131026613; beta-glucosidase: 130990302.
  Sphinganine <=> Sphinganine 1-phosphate. ATP + Sphinganine <=> ADP + Sphinganine 1-phosphate (R02976, EC 2.7.1.91). Catalysed by sphingosine kinase: 130985590.
  Sphinganine 1-phosphate <=> Ethanolamine phosphate. Sphinganine 1-phosphate <=> Ethanolamine phosphate + Hexadecanal (R02464, EC 4.1.2.27). Catalysed by sphinganine-1-phosphate aldolase: 130995651.
  Sphinganine <=> Dihydroceramide. Dihydroceramide + H2O <=> Fatty acid + Sphinganine (R06518, EC 3.5.1.23). Catalysed by dihydroceramidase: 130986791, 131001315.
  N-Acylsphingosine <=> Ceramide 1-phosphate. ATP + N-Acylsphingosine <=> ADP + Ceramide 1-phosphate (R01495, EC 2.7.1.138). Catalysed by ceramide kinase: 130997298.
  N-Acylsphingosine <=> Sphingosine. Acyl-CoA + Sphingosine <=> CoA + N-Acylsphingosine (R01496, EC 2.3.1.291). Catalysed by ceramide synthase: 131000882.
  S-(Hydroxymethyl)glutathione <=> S-Formylglutathione. S-(Hydroxymethyl)glutathione + NAD+ <=> S-Formylglutathione + NADH + H+ (R06983, EC 1.1.1.284). Catalysed by S-(hydroxymethyl)glutathione dehydrogenase / alcohol dehydrogenase: 130990344, 131001971, 131013004.
  S-Formylglutathione <=> Formate. S-Formylglutathione + H2O <=> Formate + Glutathione (R00527, EC 3.1.2.12). Catalysed by S-formylglutathione hydrolase: 131002052.
  (GlcNAc)2 (Man)5 (Asn)1 <=> (GlcNAc)3 (Man)5 (Asn)1. UDP-N-acetyl-D-glucosamine + G00012 <=> UDP + G00013 (R05983, EC 2.4.1.101). Catalysed by alpha-1,3-mannosyl-glycoprotein beta-1,2-N-acetylglucosaminyltransferase: 130989179.
  Molybdoenzyme molybdenum cofactor <=> Thio-molybdenum cofactor. Molybdoenzyme molybdenum cofactor + L-Cysteine + Reduced acceptor + H+ <=> Thio-molybdenum cofactor + L-Alanine + H2O + Acceptor (R11583, EC 2.8.1.9). Catalysed by molybdenum cofactor sulfurtransferase: 130986037.
  Dopamine <=> 3,4-Dihydroxyphenylacetaldehyde. Dopamine + H2O + Oxygen <=> 3,4-Dihydroxyphenylacetaldehyde + Ammonia + Hydrogen peroxide (R04300, EC 1.4.3.21). Catalysed by primary-amine oxidase: 130991498, 131025699.
  gamma-L-Glutamyl-L-cysteine <=> 5-Oxoproline + L-Cysteine (R02743, EC 4.3.2.9). Catalysed by gamma-glutamylcyclotransferase, plant: 130987210.
  5-Oxoproline <=> L-Glutamate. ATP + 5-Oxoproline + 2 H2O <=> ADP + Orthophosphate + L-Glutamate (R00251, EC 3.5.2.9). Catalysed by 5-oxoprolinase (ATP-hydrolysing): 130987704.
  Propanoate <=> Propanoyl-CoA. ATP + Propanoate + CoA <=> AMP + Diphosphate + Propanoyl-CoA (R00925, EC 6.2.1.1). Catalysed by acetyl-CoA synthetase: 131015973.
  D-Tagatose 6-phosphate <=> D-Tagatose 1,6-bisphosphate. D-Tagatose 6-phosphate + ATP <=> D-Tagatose 1,6-bisphosphate + ADP (R03236, EC 2.7.1.11). Catalysed by 6-phosphofructokinase 1: 130994866, 130997284.
  D-Tagatose 6-phosphate <=> D-Tagatose 1,6-bisphosphate. CTP + D-Tagatose 6-phosphate <=> CDP + D-Tagatose 1,6-bisphosphate (R03237, EC 2.7.1.11). Catalysed by 6-phosphofructokinase 1: 130994866, 130997284.
  D-Tagatose 6-phosphate <=> D-Tagatose 1,6-bisphosphate. UTP + D-Tagatose 6-phosphate <=> UDP + D-Tagatose 1,6-bisphosphate (R03238, EC 2.7.1.11). Catalysed by 6-phosphofructokinase 1: 130994866, 130997284.
  D-Tagatose 6-phosphate <=> D-Tagatose 1,6-bisphosphate. ITP + D-Tagatose 6-phosphate <=> IDP + D-Tagatose 1,6-bisphosphate (R03239, EC 2.7.1.11). Catalysed by 6-phosphofructokinase 1: 130994866, 130997284.
  D-myo-Inositol 1,4,5-trisphosphate <=> 1D-myo-Inositol 1,4-bisphosphate. D-myo-Inositol 1,4,5-trisphosphate + H2O <=> 1D-myo-Inositol 1,4-bisphosphate + Orthophosphate (R03394, EC 3.1.3.56). Catalysed by type I inositol polyphosphate 5-phosphatase IP5P1/2: 130992768.
  1D-myo-Inositol 1,4-bisphosphate <=> myo-Inositol 4-phosphate. 1D-myo-Inositol 1,4-bisphosphate + H2O <=> myo-Inositol 4-phosphate + Orthophosphate (R03393, EC 3.1.3.57). Catalysed by 3'(2'), 5'-bisphosphate nucleotidase / inositol polyphosphate 1-phosphatase: 130989932.
  myo-Inositol 4-phosphate <=> myo-Inositol. myo-Inositol 4-phosphate + H2O <=> myo-Inositol + Orthophosphate (R01186, EC 3.1.3.25). Catalysed by myo-inositol-1(or 4)-monophosphatase: 131026299; inositol-phosphate phosphatase / L-galactose 1-phosphate phosphatase: 130985890; inositol-phosphate phosphatase / L-galactose 1-phosphate phosphatase / histidinol-phosphatase: 131005402.
  D-myo-Inositol 1,4,5-trisphosphate <=> 1D-myo-Inositol 1,3,4,5-tetrakisphosphate. 1D-myo-Inositol 1,3,4,5-tetrakisphosphate + H2O <=> D-myo-Inositol 1,4,5-trisphosphate + Orthophosphate (R03434, EC 3.1.3.62). Catalysed by multiple inositol-polyphosphate phosphatase / 2,3-bisphosphoglycerate 3-phosphatase: 131002005.
  1D-myo-Inositol 1,3,4,5-tetrakisphosphate <=> 1D-myo-Inositol 1,3,4-trisphosphate. ATP + 1D-myo-Inositol 1,3,4-trisphosphate <=> ADP + 1D-myo-Inositol 1,3,4,5-tetrakisphosphate (R03428, EC 2.7.1.159). Catalysed by inositol-1,3,4-trisphosphate 5/6-kinase / inositol-tetrakisphosphate 1-kinase: 131016107; inositol-1,3,4-trisphosphate 5/6-kinase: 131001941.
  D-myo-Inositol 1,4,5-trisphosphate <=> 1D-myo-Inositol 1,4,5,6-tetrakisphosphate. ATP + D-myo-Inositol 1,4,5-trisphosphate <=> ADP + 1D-myo-Inositol 1,4,5,6-tetrakisphosphate (R05800, EC 2.7.1.151). Catalysed by inositol-polyphosphate multikinase: 131008559.
